One subsystem of 585531.7 (emmamglass/ProbioticsAndWomensHealth), a genome-scale metabolic model of Aeromicrobium marinum DSM 15272: 12 reactions and 24 genes.
The model file names no subsystems; reactions are grouped by the subsystem or pathway that their identifiers have in BiGG, VMH, KEGG or MetaCyc, so a group may be only a fragment of its pathway.
The model names genes by KEGG entries, such as aez:C3E78_17215. These are probably homologs, not this organism's own genes.

1. Phosphoglycolate Phosphatase, Glyoxysomal, EC 3.1.3.18
   2-Phosphoglycolate + H2O → Glycolate + Phosphate  (cytosol)
   Genes: aez:C3E78_17215

2. (2S)-ethylmalonyl-CoA epimerase, EC 5.1.99.1
   Ethylmalonyl-CoA ⇌ (2R)-ethylmalonyl-CoA  (cytosol)
   Genes: apre:CNX65_30040 or aez:C3E78_12360 or deq:XM25_12470

3. (2R)-ethylmalonyl-CoA CoA-carbonylmutase, EC 5.4.99.63
   (2R)-ethylmalonyl-CoA ⇌ (2S)-Methylsuccinyl-CoA  (cytosol)
   Genes: aef:GEV26_12445

4. Formyltetrahydrofolate Hydrolase, EC 3.5.1.10
   H2O + 10-Formyltetrahydrofolate ⇌ Formate + H+ + Tetrahydrofolate  (cytosol)
   Genes: aef:GEV26_03185

5. Nad+ Oxidoreductase, EC 1.17.1.9, 1.2.1.2
   Formate + NAD → NADH + CO2  (cytosol)
   Genes: rtr:RTCIAT899_CH16655 or boh:AKI39_03825 or aau:AAur_2319

6. Aminomethyltransferase, EC 1.4.4.2, 1.8.1.4, 2.1.2.10
   NAD + Glycine + Tetrahydrofolate ⇌ NADH + CO2 + NH3 + 5-10-Methylenetetrahydrofolate  (cytosol)
   Genes: aez:C3E78_06880 or aeb:C6I20_07175 or aez:C3E78_09650 or naj:B1756_10535 or aef:GEV26_06640 or dod:DCS32_12455 or csq:CSCA_4546 or dru:Desru_3401

7. Hydroxypyruvate Aldose-Ketose-Isomerase, EC 5.3.1.22
   Hydroxypyruvate ⇌ Tartronate semialdehyde  (cytosol)
   Genes: nga:Ngar_c07090

8. CAT, EC 1.11.1.21, 1.11.1.6
   2 H2O2 → 2 H2O + O2  (cytosol)
   Genes: actw:F7P10_37725 or rsa:RSal33209_0845 or nml:Namu_1629

9. (3R)-3-Hydroxybutanoyl-CoA hydro-lyase, EC 4.2.1.55
   (R)-3-Hydroxybutanoyl-CoA ⇌ H2O + Crotonyl-CoA  (cytosol)
   Genes: dwd:DSCW_55620

10. (3S)-3-Carboxy-3-Hydroxypropanoyl-Coa Glyoxylate-Lyase (Acetyl-Coa-Forming), EC 4.1.3.24
   Malyl-CoA ⇌ Acetyl-CoA + Glyoxalate  (cytosol)
   Genes: aef:GEV26_04810

11. L-Erythro-3-Methylmalyl-Coa Glyoxylate-Lyase (Propanoyl-Coa-Forming), EC 4.1.3.24
   Glyoxalate + Propionyl-CoA ⇌ L-erythro-3-Methylmalyl-CoA  (cytosol)
   Genes: aef:GEV26_04810

12. rxn03440, EC 4.2.1.148
   L-erythro-3-Methylmalyl-CoA ⇌ Mesaconyl-CoA + H2O  (cytosol)
   Genes: aeb:C6I20_02560

Genes: rtr:RTCIAT899_CH16655, boh:AKI39_03825, aau:AAur_2319, aez:C3E78_17215, aez:C3E78_06880, aeb:C6I20_07175, aez:C3E78_09650, naj:B1756_10535, aef:GEV26_06640, dod:DCS32_12455, csq:CSCA_4546, dru:Desru_3401, aeb:C6I20_02560, aef:GEV26_12445, apre:CNX65_30040, aez:C3E78_12360, deq:XM25_12470, aef:GEV26_03185, nga:Ngar_c07090, actw:F7P10_37725, rsa:RSal33209_0845, nml:Namu_1629, dwd:DSCW_55620, aef:GEV26_04810

Subsystem: Glyoxylate and dicarboxylate metabolism